Sulfur cycle - Microbacterium sp. 1.5R
KEGG pathway micr01320
Organism: Microbacterium sp. 1.5R (Prokaryotes > Bacteria > Actinomycetota > Microbacterium)
Genes are placed on KEGG's reference pathway by orthology. The organism may not use every step.
Class: Pathway map

Sulfur is one of the six most common chemical elements CHNOPS that constitute living organisms. This map shows a biogeochemical cycle of sulfur compounds and how different microorganisms are responsible for chemical transformations under different environments including atmospheric, hydrospheric and lithospheric environments. Details of chemical reactions and responsible enzymes are shown in map00920 for Sulfur metabolism. Here chemical transformations are represented by KEGG modules, including sulfur reduction from elemental sulfur to hydrogen sulfide by sulfur-reducing bacteria and archaea, sulfide oxidation from hydrogen sulfide to elemental sulfur by sulfur-oxidizing phototrophs, sulfur oxidataion from thiosulfate to sulfate by sulfur-oxidizing chemotrophs, dissimilatory sulfate reduction by sulfate-reducing bacteria and archaea, and assimilatory sulfate reduction by both prokaryotes and eukaryotes excluding animals.

Reactions:
Hydrogen sulfide => L-Cysteine. O-Acetyl-L-serine + Hydrogen sulfide <=> L-Cysteine + Acetate (R00897, EC 2.5.1.47). Catalysed by cysteine synthase: BMW26_06725.

Modules complete in this genome:
Cysteine biosynthesis, serine => cysteine (M00021)
